Paracoccus_denitrificans (SergioBordel/ModelParacoccus): Purine metabolism
Organism: Paracoccus denitrificans
50 reactions and 30 genes.
The model file names no subsystems; reactions are grouped by the subsystem or pathway that their identifiers have in BiGG, VMH, KEGG or MetaCyc, so a group may be only a fragment of its pathway.

1. guanosine 3 5 bisdiphosphate 3 diphosphohydrolase (rxn00242_c0), EC 3.1.7.2
   H2O + Guanosine 3',5'-bis(diphosphate) → PPi + GDP  (cytosol_0)
   Genes: 6666666.653812.peg.1440

2. ATP:AMP phosphotransferase (rxn00097_c0), EC 2.7.4.3
   ATP + AMP + H+ → 2 ADP  (cytosol_0)
   Genes: 6666666.653812.peg.803

3. (S)(+)-Allantoin racemase (rxn02761_c0), EC 5.1.99.3
   Allantoin ⇌ (R)-Allantoin  (cytosol_0)
   Genes: 6666666.653812.peg.698

4. ATP GDP phosphotransferase (rxn00237_c0), EC 2.7.4.6
   ATP + GDP → ADP + GTP  (cytosol_0)
   Genes: 6666666.653812.peg.1788

5. Adenosine phosphate alpha D ribosyltransferase (rxn01138_c0), EC 2.4.2.1
   Phosphate + Adenosine ⇌ Adenine + Ribose 1-phosphate  (cytosol_0)
   Genes: 6666666.653812.peg.538

6. AMP diphosphate phospho D ribosyltransferase (rxn00139_c0), EC 2.4.2.7, 2.4.2.8
   PRPP + Adenine → PPi + AMP + H+  (cytosol_0)
   Genes: 6666666.653812.peg.3733

7. Adenine aminohydrolase (rxn00926_c0), EC 3.5.4.2
   H2O + H+ + Adenine → NH3 + HYXN  (cytosol_0)
   Genes: 6666666.653812.peg.2919

8. Deoxyinosine:orthophosphate ribosyltransferase (rxn01985_c0), EC 2.4.2.1, 2.4.2.4
   Phosphate + Deoxyinosine ⇌ HYXN + deoxyribose-1-phosphate  (cytosol_0)
   Genes: 6666666.653812.peg.538

9. inosine phosphate alpha D ribosyltransferase (rxn01358_c0), EC 2.4.2.1, 2.4.2.15
   Phosphate + Inosine ⇌ HYXN + Ribose 1-phosphate  (cytosol_0)
   Genes: 6666666.653812.peg.538

10. hypoxanthine NAD plus oxidoreductase (rxn01297_c0), EC 1.17.1.4
   H2O + NAD + HYXN ⇌ NADH + H+ + XAN  (cytosol_0)

11. XMP:pyrophosphate phosphoribosyltransferase (rxn01544_c0), EC 2.4.2.22, 2.4.2.8
   PRPP + XAN → PPi + H+ + XMP  (cytosol_0)
   Genes: 6666666.653812.peg.880

12. Xanthosine-5'-phosphate:L-glutamine amido-ligase (AMP-forming) (rxn00917_c0), EC 6.3.5.2
   H2O + ATP + L-Glutamine + XMP → PPi + AMP + L-Glutamate + 3 H+ + GMP  (cytosol_0)

13. ATP GMP phosphotransferase (rxn00239_c0), EC 2.7.4.8
   ATP + H+ + GMP ⇌ ADP + GDP  (cytosol_0)
   Genes: 6666666.653812.peg.4071

14. xanthine:NAD+ oxidoreductase (rxn01522_c0), EC 1.1.1.204, 1.17.1.4
   H2O + NAD + XAN → NADH + H+ + Urate  (cytosol_0)
   Genes: 6666666.653812.peg.4418 and 6666666.653812.peg.4419 and 6666666.653812.peg.4418

15. Xanthosine ribohydrolase (rxn01545_c0), EC 3.2.2.1, 3.2.2.8
   H2O + Xanthosine ⇌ D-Ribose + XAN  (cytosol_0)
   Genes: 6666666.653812.peg.4140

16. Inosine ribohydrolase (rxn01299_c0), EC 3.2.2.1, 3.2.2.2, 3.2.2.8
   H2O + Inosine ⇌ D-Ribose + HYXN  (cytosol_0)
   Genes: 6666666.653812.peg.4140

17. Guanosine ribohydrolase (rxn01226_c0), EC 3.2.2.1, 3.2.2.8
   H2O + Guanosine ⇌ D-Ribose + Guanine  (cytosol_0)
   Genes: 6666666.653812.peg.4140

18. GMP diphosphate 5 phospho alpha D ribosyltransferase (rxn00915_c0), EC 2.4.2.22, 2.4.2.7, 2.4.2.8
   PRPP + Guanine → PPi + H+ + GMP  (cytosol_0)
   Genes: 6666666.653812.peg.880

19. Deoxyguanosine:orthophosphate ribosyltransferase (rxn01446_c0), EC 2.4.2.1, 2.4.2.4
   Phosphate + Deoxyguanosine ⇌ Guanine + deoxyribose-1-phosphate  (cytosol_0)
   Genes: 6666666.653812.peg.538

20. guanosine phosphate alpha D ribosyltransferase (rxn01548_c0), EC 2.4.2.1, 2.4.2.15
   Phosphate + Guanosine ⇌ Guanine + Ribose 1-phosphate  (cytosol_0)
   Genes: 6666666.653812.peg.538

21. Guanine aminohydrolase (rxn01225_c0), EC 3.5.4.3
   H2O + H+ + Guanine → NH3 + XAN  (cytosol_0)
   Genes: 6666666.653812.peg.2276

22. AMP phosphoribohydrolase (rxn00131_c0), EC 3.2.2.4
   H2O + AMP ⇌ ribose-5-phosphate + Adenine  (cytosol_0)
   Genes: 6666666.653812.peg.416

23. IMP 1,2-hydrolase (decyclizing) (rxn00832_c0), EC 2.1.2.3, 3.5.4.10
   H2O + IMP ⇌ FAICAR  (cytosol_0)
   Genes: 6666666.653812.peg.2798

24. 10 Formyltetrahydrofolate 5 phosphoribosyl 5 amino 4 imidazolecarboxamide formyltransferase (rxn03137_c0), EC 2.1.2.3
   10-Formyltetrahydrofolate + AICAR ⇌ Tetrahydrofolate + FAICAR  (cytosol_0)
   Genes: 6666666.653812.peg.2798

25. 10 Formyltetrahydrofolate 5 phosphoribosylglycinamide formyltransferase (rxn03004_c0), EC 2.1.2.2
   10-Formyltetrahydrofolate + GAR ⇌ H+ + Tetrahydrofolate + N-Formyl-GAR  (cytosol_0)
   Genes: 6666666.653812.peg.4062

26. 5'-Phosphoribosylformylglycinamide:L-glutamine amido-ligase (rxn03084_c0), EC 6.3.5.3
   H2O + ATP + L-Glutamine + N-Formyl-GAR → ADP + Phosphate + L-Glutamate + H+ + 5'-Phosphoribosylformylglycinamidine  (cytosol_0)

27. 2 Formamido N1 5 phosphoribosylacetamidine cyclo ligase ADP forming (rxn02937_c0), EC 6.3.3.1
   ATP + 5'-Phosphoribosylformylglycinamidine ⇌ ADP + Phosphate + H+ + AIR  (cytosol_0)
   Genes: 6666666.653812.peg.4061

28. ADPribose ribophosphohydrolase (rxn00775_c0), EC 3.6.1.-, 3.6.1.13, 3.6.1.21
   H2O + ADPribose → AMP + 2 H+ + ribose-5-phosphate  (cytosol_0)
   Genes: 6666666.653812.peg.2097

29. ATP:sulfate adenylyltransferase (rxn00379_c0), EC 2.7.7.4
   ATP + Sulfate ⇌ PPi + APS  (cytosol_0)
   Genes: 6666666.653812.peg.4566 or 6666666.653812.peg.4566

30. ATP:adenylylsulfate 3'-phosphotransferase (rxn00361_c0), EC 2.7.1.25
   ATP + APS ⇌ ADP + 3-phosphoadenylylsulfate + H+  (cytosol_0)

31. ATP GTP 3 diphosphotransferase (rxn00303_c0), EC 2.7.6.5
   ATP + GTP ⇌ AMP + 2 H+ + Guanosine 5'-triphosphate,3'-diphosphate  (cytosol_0)
   Genes: 6666666.653812.peg.1440

32. 2',3'-Cyclic AMP 3'-nucleotidohydrolase (rxn02521_c0), EC 3.1.4.16
   H2O + 2',3'-Cyclic AMP → H+ + 3'-AMP  (cytosol_0)
   Genes: 6666666.653812.peg.1853

33. Deoxyadenosine aminohydrolase (rxn01858_c0), EC 3.5.4.4
   H2O + H+ + Deoxyadenosine → NH3 + Deoxyinosine  (cytosol_0)
   Genes: 6666666.653812.peg.2276

34. IMP:L-aspartate ligase (GDP-forming) (rxn00838_c0), EC 6.3.4.4
   GTP + L-Aspartate + IMP → Phosphate + GDP + 2 H+ + Adenylosuccinate  (cytosol_0)
   Genes: 6666666.653812.peg.620

35. N6 1 2 dicarboxyethylAMP AMP lyase fumarate forming (rxn00800_c0), EC 4.3.2.2
   Adenylosuccinate ⇌ AMP + Fumarate  (cytosol_0)
   Genes: 6666666.653812.peg.4636

36. 1 5 Phosphoribosyl 5 amino 4 N succinocarboxamide imidazole AMP lyase (rxn03136_c0), EC 4.3.2.2
   SAICAR ⇌ H+ + Fumarate + AICAR  (cytosol_0)
   Genes: 6666666.653812.peg.4636

37. ATP:(d)GMP phosphotransferase (rxn01509_c0), EC 2.7.4.12, 2.7.4.8
   ATP + H+ + dGMP → ADP + dGDP  (cytosol_0)
   Genes: 6666666.653812.peg.4071

38. ATP dGDP phosphotransferase (rxn01353_c0), EC 2.7.4.6
   ATP + dGDP ⇌ ADP + dGTP  (cytosol_0)
   Genes: 6666666.653812.peg.1788

39. dGTP triphosphohydrolase (rxn01352_c0), EC 3.1.5.1
   H2O + dGTP ⇌ Deoxyguanosine + Triphosphate  (cytosol_0)

40. ATP diphosphate lyase cyclizing 3 5 cyclic AMP forming (rxn00065_c0), EC 4.6.1.1
   ATP → PPi + H+ + cAMP  (cytosol_0)
   Genes: 6666666.653812.peg.3580 or 6666666.653812.peg.4351 or 6666666.653812.peg.73 or 6666666.653812.peg.4060

41. ATP dAMP phosphotransferase (rxn01127_c0), EC 2.7.4.11, 2.7.4.3
   ATP + H+ + dAMP → ADP + dADP  (cytosol_0)
   Genes: 6666666.653812.peg.803

42. ATP dADP phosphotransferase (rxn00839_c0), EC 2.7.4.6
   ATP + dADP ⇌ ADP + dATP  (cytosol_0)
   Genes: 6666666.653812.peg.1788

43. ATP:adenosine 5'-phosphotransferase (rxn00134_c0), EC 2.7.1.20, 2.7.1.74
   ATP + Adenosine → ADP + AMP + H+  (cytosol_0)
   Genes: 6666666.653812.peg.2897

44. 1 5 Phosphoribosyl 5 amino 4 carboxyimidazole L aspartate ligase ADP forming (rxn03147_c0), EC 6.3.2.6
   ATP + L-Aspartate + 5'-Phosphoribosyl-4-carboxy-5-aminoimidazole → ADP + Phosphate + H+ + SAICAR  (cytosol_0)
   Genes: 6666666.653812.peg.2944 or 6666666.653812.peg.4061

45. ATP IDP phosphotransferase (rxn00515_c0), EC 2.7.4.6
   ATP + IDP → ADP + ITP  (cytosol_0)
   Genes: 6666666.653812.peg.1788

46. 2 Deoxyguanosine 5 triphosphate oxydized thioredoxin 2 oxidoreductase (rxn05234_c0), EC 1.17.4.2
   GTP + trdrd → H2O + dGTP + trdox  (cytosol_0)

47. 2 Deoxyadenosine 5 triphosphate oxydized thioredoxin 2 oxidoreductase (rxn05232_c0), EC 1.17.4.2
   ATP + trdrd → H2O + dATP + trdox  (cytosol_0)

48. allantoate amidinohydrolase (decarboxylating) (rxn01747_c0), EC 3.5.3.9
   H2O + 2 H+ + Allantoate → CO2 + NH3 + Ureidoglycine  (cytosol_0)
   Genes: 6666666.653812.peg.3538

49. 5-Phosphoribosylamine:pyrophosphate phosphoribosyltransferase (rxn00790_c0), EC 2.4.2.14
   H2O + L-Glutamine + PRPP → PPi + L-Glutamate + H+ + 5-Phosphoribosylamine  (cytosol_0)

50. 5-Phospho-D-ribosylamine:glycine ligase (ADP-forming) (rxn02895_c0), EC 6.3.4.13
   ATP + Glycine + 5-Phosphoribosylamine → ADP + Phosphate + H+ + GAR  (cytosol_0)
   Genes: 6666666.653812.peg.4173

Genes: 6666666.653812.peg.1440, 6666666.653812.peg.803, 6666666.653812.peg.698, 6666666.653812.peg.3733, 6666666.653812.peg.1788, 6666666.653812.peg.880, 6666666.653812.peg.538, 6666666.653812.peg.2798, 6666666.653812.peg.2097, 6666666.653812.peg.4566, 6666666.653812.peg.4061, 6666666.653812.peg.1853, 6666666.653812.peg.4062, 6666666.653812.peg.2276, 6666666.653812.peg.4071, 6666666.653812.peg.4636, 6666666.653812.peg.620, 6666666.653812.peg.3580, 6666666.653812.peg.4351, 6666666.653812.peg.73, 6666666.653812.peg.4060, 6666666.653812.peg.2897, 6666666.653812.peg.2944, 6666666.653812.peg.4173, 6666666.653812.peg.2919, 6666666.653812.peg.416, 6666666.653812.peg.4418, 6666666.653812.peg.4419, 6666666.653812.peg.4140, 6666666.653812.peg.3538